AGORA2 Pseudomonas stutzeri KOS6: Alanine and aspartate metabolism
Organism: Pseudomonas stutzeri KOS6
9 reactions and 15 genes.
Reactions are grouped by the subsystem they have in other AGORA2 strains.

reaction | equation | compartment | EC | gene rule | PMID
ALAR: Alanine Racemase | L-alanine <=> D-alanine | cytoplasm | 5.1.1.1 | B597_RS29765 | -
ALAALA: D-alanine--D-alanine ligase (EC 6.3.2.4) | 2 D-alanine + ATP => ADP + D-Alanyl-D-alanine + H+ + phosphate | cytoplasm | 6.3.2.4 | - | -
DAAD: D-Amino acid dehydrogenase | D-alanine + FAD + H2O => FADH2 + Ammonium + Pyruvate | cytoplasm | 1.4.99.1 | B597_RS35630 or B597_RS32270 | -
L_ALAOPAT: ala-L[c]:3-oxopropanoate aminotransferase | 2-methyl-3-oxopropanoate + L-alanine <=> (S)-3-aminoisobutyric acid + Pyruvate | cytoplasm | 2.6.1.18 | B597_RS33100 or B597_RS33025 | -
ARGSS: Argininosuccinate Synthase | L-aspartate + ATP + L-citrulline => AMP + N(omega)-(L-Arginino)succinate + H+ + Diphosphate | cytoplasm | 6.3.4.5 | B597_RS42515 | -
ARGSL: Argininosuccinate Lyase | N(omega)-(L-Arginino)succinate <=> L-arginine + Fumarate | cytoplasm | 4.3.2.1 | B597_RS35825 or B597_RS27325 or B597_RS26740 | -
ASNS1: Asparagine Synthase (Glutamine-Hydrolysing) | L-aspartate + ATP + L-glutamine + H2O => AMP + L-asparagine + L-glutamate + H+ + Diphosphate | cytoplasm | 6.3.5.4 | B597_RS44215 | -
ASPTA: Aspartate Transaminase | 2-Oxoglutarate + L-aspartate <=> L-glutamate + Oxaloacetate | cytoplasm | 2.6.1.1 | B597_RS30340 or B597_RS45940 or B597_RS29380 or B597_RS25985 | -
ASPT: L-aspartase | L-aspartate => Fumarate + Ammonium | cytoplasm | 4.3.1.1 | B597_RS34415 | -